# Nicotinate and nicotinamide metabolism - Methanosarcina sp. Kolksee
KEGG pathway mek00760
Organism: Methanosarcina sp. Kolksee (Prokaryotes > Archaea > Methanobacteriota > Methanosarcina)
Projected from a reference pathway through KEGG orthologs, so not all of it need apply to this organism.
Class: Metabolism > Metabolism of cofactors and vitamins

NAD biosynthesis, aspartate => quinolinate => NAD (module M00115, partly present):
1) L-Aspartate => Iminoaspartate. L-Aspartate + NAD+ <=> Iminoaspartate + NADH + H+ (R07410, EC 1.4.1.21). Catalysed by aspartate dehydrogenase: MSKOL_0747. Alternatively: L-Aspartate + NADP+ <=> Iminoaspartate + NADPH + H+ (R07407, EC 1.4.1.21). Catalysed by aspartate dehydrogenase: MSKOL_0747.
2) Iminoaspartate => Quinolinate. Quinolinate + 2 H2O + Orthophosphate <=> Iminoaspartate + Glycerone phosphate (R04292, EC 2.5.1.72). Catalysed by quinolinate synthase: MSKOL_0748, MSKOL_1336.
3) Quinolinate => Nicotinate D-ribonucleotide. Nicotinate D-ribonucleotide + Diphosphate + CO2 <=> Quinolinate + 5-Phospho-alpha-D-ribose 1-diphosphate (R03348, EC 2.4.2.19). Catalysed by nicotinate-nucleotide pyrophosphorylase (carboxylating): MSKOL_0746, MSKOL_3283.
4) Nicotinate D-ribonucleotide <=> Deamino-NAD+. ATP + Nicotinate D-ribonucleotide <=> Diphosphate + Deamino-NAD+ (R03005, EC 2.7.7.1). Catalysed by nicotinamide-nucleotide adenylyltransferase: MSKOL_0655.
5) Deamino-NAD+ => NAD+. ATP + Deamino-NAD+ + Ammonia <=> AMP + Diphosphate + NAD+ (R00189, EC 6.3.1.5). Catalysed by NAD+ synthase: MSKOL_0644, MSKOL_1004.

Further reactions:
* Succinate semialdehyde => Succinate. Succinate semialdehyde + NAD+ + H2O <=> Succinate + NADH + H+ (R00713, EC 1.2.1.16). Catalysed by succinate-semialdehyde dehydrogenase / glutarate-semialdehyde dehydrogenase: MSKOL_1867.
* Succinate semialdehyde => Succinate. Succinate semialdehyde + NADP+ + H2O <=> Succinate + NADPH + H+ (R00714, EC 1.2.1.16, 1.2.1.79). Catalysed by succinate-semialdehyde dehydrogenase / glutarate-semialdehyde dehydrogenase: MSKOL_1867.
* Nicotinate D-ribonucleotide <=> Nicotinate. Nicotinate D-ribonucleotide + Diphosphate + ADP + Orthophosphate <=> Nicotinate + 5-Phospho-alpha-D-ribose 1-diphosphate + ATP + H2O + H+ (R01724, EC 6.3.4.21). Catalysed by nicotinate phosphoribosyltransferase: MSKOL_1330.
* Nicotinate D-ribonucleotide => Nicotinate D-ribonucleoside. Nicotinate D-ribonucleotide + H2O <=> Nicotinate D-ribonucleoside + Orthophosphate (R03346, EC 3.1.3.5). Catalysed by 5'-nucleotidase: MSKOL_2090; 5'/3'-nucleotidase: MSKOL_3464.
* Deamino-NAD+ => Nicotinate D-ribonucleotide. Deamino-NAD+ + H2O <=> AMP + Nicotinate D-ribonucleotide (R03004, EC 3.6.1.22). Catalysed by NAD+ diphosphatase: MSKOL_1083.
* NAD+ => Nicotinamide D-ribonucleotide. NAD+ + H2O <=> AMP + Nicotinamide D-ribonucleotide (R00103, EC 3.6.1.22). Catalysed by NAD+ diphosphatase: MSKOL_1083.
* Nicotinamide D-ribonucleotide <=> NAD+. ATP + Nicotinamide D-ribonucleotide <=> Diphosphate + NAD+ (R00137, EC 2.7.7.1). Catalysed by nicotinamide-nucleotide adenylyltransferase: MSKOL_0655.
* NAD+ => NADP+. ATP + NAD+ <=> ADP + NADP+ (R00104, EC 2.7.1.23). Catalysed by NAD+ kinase: MSKOL_2007.
* Nicotinamide D-ribonucleotide => Nicotinamide-beta-riboside. Nicotinamide D-ribonucleotide + H2O <=> Nicotinamide-beta-riboside + Orthophosphate (R02323, EC 3.1.3.5). Catalysed by 5'-nucleotidase: MSKOL_2090; 5'/3'-nucleotidase: MSKOL_3464.
